Cardiolipin Biosynthesis CL(a-13:0/14:0/i-17:0/i-22:0) (SMP0309649)

Organism: Mus musculus
Category: Metabolite Pathway / Metabolic

Description:
Cardiolipin (CL) is an important component of the inner mitochondrial membrane where it constitutes about 20% of the total lipid composition. It is essential for the optimal function of numerous enzymes that are involved in mitochondrial energy metabolism (Wikipedia). Cardiolipin biosynthesis occurs mainly in the mitochondria, but there also exists an alternative synthesis route for CDP-diacylglycerol that takes place in the endoplasmic reticulum. This second route may supplement this pathway. All membrane-localized enzymes are coloured dark green in the image. First, dihydroxyacetone phosphate (or glycerone phosphate) from glycolysis is used by the cytosolic enzyme glycerol-3-phosphate dehydrogenase [NAD(+)] to synthesize sn-glycerol 3-phosphate. Second, the mitochondrial outer membrane enzyme glycerol-3-phosphate acyltransferase esterifies an acyl-group to the sn-1 position of sn-glycerol 3-phosphate to form 1-acyl-sn-glycerol 3-phosphate (lysophosphatidic acid or LPA). Third, the enzyme 1-acyl-sn-glycerol-3-phosphate acyltransferase converts LPA into phosphatidic acid (PA or 1,2-diacyl-sn-glycerol 3-phosphate) by esterifying an acyl-group to the sn-2 position of the glycerol backbone. PA is then transferred to the inner mitochondrial membrane to continue cardiolipin synthesis. Fourth, magnesium-dependent phosphatidate cytidylyltransferase catalyzes the conversion of PA into CDP-diacylglycerol. Fifth, CDP-diacylglycerol--glycerol-3-phosphate 3-phosphatidyltransferase synthesizes phosphatidylglycerophosphate (PGP). Sixth, phosphatidylglycerophosphatase and protein-tyrosine phosphatase dephosphorylates PGP to form phosphatidylglycerol (PG). Last, cardiolipin synthase catalyzes the synthesis of cardiolipin by transferring a phosphatidyl group from a second CDP-diacylglycerol to PG. It requires a divalent metal cation cofactor.

References:
PMID 3027100, PMID 3755721, PMID 3015943, PMID 1721057, PMID 16682971, PMID 16141072